A KEGG organism pathway
Organism: Streptomyces coeruleorubidus (Prokaryotes > Bacteria > Actinomycetota > Streptomyces) (part 3 of 3)
The steps and any description are KEGG's general ones. This genome's genes are matched to them by orthology.

[Further reactions]
3D-3,5/4-Trihydroxycyclohexane-1,2-dione <=> 5-Deoxy-D-glucuronate. 3D-3,5/4-Trihydroxycyclohexane-1,2-dione + H2O <=> 5-Deoxy-D-glucuronate (R08603, EC 3.7.1.22). Catalysed by 3D-(3,5/4)-trihydroxycyclohexane-1,2-dione acylhydrolase (decyclizing): iolD (CP976_15860), iolD (CP976_37430).
5-Deoxy-D-glucuronate <=> 2-Deoxy-5-keto-D-gluconic acid (R08503, EC 5.3.1.30). Catalysed by 5-deoxy-glucuronate isomerase: iolB (CP976_15865), iolB (CP976_37435).
2-Deoxy-5-keto-D-gluconic acid <=> 2-Deoxy-5-keto-D-gluconic acid 6-phosphate. 2-Deoxy-5-keto-D-gluconic acid + ATP <=> 2-Deoxy-5-keto-D-gluconic acid 6-phosphate + ADP (R05661, EC 2.7.1.92). Catalysed by 5-dehydro-2-deoxygluconokinase: iolC (CP976_15875), iolC (CP976_37445).
Benzoyl phosphate <=> Benzoate. Benzoyl phosphate + H2O <=> Benzoate + Orthophosphate (R01421, EC 3.6.1.7). Catalysed by acylphosphatase: CP976_30835.
Cholesterol <=> Cholest-4-en-3-one. Cholesterol + Oxygen <=> Cholest-4-en-3-one + Hydrogen peroxide (R01459, EC 1.1.3.6). Catalysed by cholesterol oxidase: CP976_12320, CP976_26515.
Cholest-4-en-3-one <=> Delta4-Dafachronic acid. Cholest-4-en-3-one + 6 Reduced ferredoxin + 6 H+ + 3 Oxygen <=> Delta4-Dafachronic acid + 6 Oxidized ferredoxin + 4 H2O (R11357, EC 1.14.15.29). Catalysed by cholest-4-en-3-one 26-monooxygenase: CP976_13630.
Delta4-Dafachronic acid <=> (25S)-3-Oxocholest-4-en-26-oyl-CoA. ATP + Delta4-Dafachronic acid + CoA <=> AMP + Diphosphate + (25S)-3-Oxocholest-4-en-26-oyl-CoA (R10770, EC 6.2.1.42). Catalysed by 3-oxocholest-4-en-26-oate---CoA ligase: CP976_01060.
(25S)-3-Oxocholest-4-en-26-oyl-CoA <=> 3-Oxocholest-4,24-dien-26-oyl-CoA. (25S)-3-Oxocholest-4-en-26-oyl-CoA + Acceptor <=> 3-Oxocholest-4,24-dien-26-oyl-CoA + Reduced acceptor (R13463, EC 1.3.99.-). Catalysed by 3-oxocholest-4-en-26-oyl-CoA dehydrogenase alpha subunit: CP976_01275; 3-oxocholest-4-en-26-oyl-CoA dehydrogenase beta subunit: CP976_22240.
(25R)-3-Oxocholest-4-en-26-oate <=> (25R)-3-Oxocholest-4-en-26-oyl-CoA. (25R)-3-Oxocholest-4-en-26-oate + ATP + CoA <=> (25R)-3-Oxocholest-4-en-26-oyl-CoA + AMP + Diphosphate (R13461, EC 6.2.1.42). Catalysed by 3-oxocholest-4-en-26-oate---CoA ligase: CP976_01060.
Pyridoxine <=> Pyridoxal. Pyridoxine + NADP+ <=> Pyridoxal + NADPH + H+ (R01708, EC 1.1.1.65). Catalysed by pyridoxine 4-dehydrogenase: CP976_00910, CP976_24975, CP976_39700.
Pyridoxamine <=> Pyridoxal. Pyridoxamine + H2O + Oxygen <=> Pyridoxal + Ammonia + Hydrogen peroxide (R01710, EC 1.4.3.5). Catalysed by pyridoxamine 5'-phosphate oxidase: CP976_19405, pdxH (CP976_19615).
Pyridoxine <=> Pyridoxal. Pyridoxine + Oxygen <=> Pyridoxal + Hydrogen peroxide (R01711, EC 1.4.3.5). Catalysed by pyridoxamine 5'-phosphate oxidase: CP976_19405, pdxH.
L-Homoserine <=> O-Phospho-L-homoserine. ATP + L-Homoserine <=> ADP + O-Phospho-L-homoserine (R01771, EC 2.7.1.39). Catalysed by homoserine kinase: CP976_29435.
O-Phospho-L-homoserine <=> L-Threonine. O-Phospho-L-homoserine + H2O <=> L-Threonine + Orthophosphate (R01466, EC 4.2.3.1). Catalysed by threonine synthase: CP976_20015, CP976_29430.
L-Threonine <=> Glycine. L-Threonine <=> Glycine + Acetaldehyde (R00751, EC 4.1.2.48). Catalysed by threonine aldolase: CP976_05130.
L-Homoserine <=> L-Aspartate 4-semialdehyde. L-Homoserine + NAD+ <=> L-Aspartate 4-semialdehyde + NADH + H+ (R01773, EC 1.1.1.3). Catalysed by homoserine dehydrogenase: CP976_29425.
L-Homoserine <=> L-Aspartate 4-semialdehyde. L-Homoserine + NADP+ <=> L-Aspartate 4-semialdehyde + NADPH + H+ (R01775, EC 1.1.1.3). Catalysed by homoserine dehydrogenase: CP976_29425.
Androstenedione <=> Androsta-1,4-diene-3,17-dione. Androstenedione + Acceptor <=> Androsta-1,4-diene-3,17-dione + Reduced acceptor (R09884, EC 1.3.99.4). Catalysed by 3-oxosteroid 1-dehydrogenase: CP976_25160.
3-[(3aS,4S,7aS)-7a-Methyl-1,5-dioxo-octahydro-1H-inden-4-yl]propanoate <=> 3-[(3aS,4S,7aS)-7a-Methyl-1,5-dioxo-octahydro-1H-inden-4-yl]propanoyl-CoA. ATP + 3-[(3aS,4S,7aS)-7a-Methyl-1,5-dioxo-octahydro-1H-inden-4-yl]propanoate + CoA <=> AMP + Diphosphate + 3-[(3aS,4S,7aS)-7a-Methyl-1,5-dioxo-octahydro-1H-inden-4-yl]propanoyl-CoA (R10769, EC 6.2.1.41). Catalysed by HIP---CoA ligase: CP976_19305.
3-[(3aS,4S,7aS)-7a-Methyl-1,5-dioxo-octahydro-1H-inden-4-yl]propanoyl-CoA <=> 3-[(3aS,4S,5R,7aS)-5-Hydroxy-7a-methyl-1-oxooctahydro-1H-inden-4-yl]propanoyl-CoA (R13475, EC 1.1.-.-). Catalysed by hydroxylacyl dehydrogenase: CP976_11720.
Pectin <=> Pectate. Pectin + n H2O <=> n Methanol + Pectate (R02362, EC 3.1.1.11). Catalysed by pectinesterase: CP976_10705, CP976_10710, CP976_10730, CP976_20600.
Pectate <=> 4-(4-Deoxy-alpha-D-gluc-4-enuronosyl)-D-galacturonate. Pectate <=> 4-(4-Deoxy-alpha-D-gluc-4-enuronosyl)-D-galacturonate + Pectate (R02361, EC 4.2.2.2). Catalysed by pectate lyase: CP976_05245, CP976_10700, CP976_10715, CP976_10750, CP976_24720; pectate lyase: CP976_05250, CP976_10680.
L-Rhamnose <=> L-Rhamnulose (R02437, EC 5.3.1.14). Catalysed by L-rhamnose isomerase / sugar isomerase: rhaI (CP976_38820).
L-Rhamnulose <=> L-Rhamnulose 1-phosphate. ATP + L-Rhamnulose <=> ADP + L-Rhamnulose 1-phosphate (R03014, EC 2.7.1.5). Catalysed by rhamnulokinase: CP976_38810.
epsilon-Caprolactone <=> 6-Hydroxyhexanoic acid. epsilon-Caprolactone + H2O <=> 6-Hydroxyhexanoic acid (R03751, EC 3.1.1.17). Catalysed by gluconolactonase: CP976_19300.
N-Succinyl-LL-2,6-diaminoheptanedioate <=> LL-2,6-Diaminoheptanedioate. N-Succinyl-LL-2,6-diaminoheptanedioate + H2O <=> Succinate + LL-2,6-Diaminoheptanedioate (R02734, EC 3.5.1.18). Catalysed by succinyl-diaminopimelate desuccinylase: CP976_01445, CP976_28190.
LL-2,6-Diaminoheptanedioate <=> meso-2,6-Diaminoheptanedioate (R02735, EC 5.1.1.7). Catalysed by diaminopimelate epimerase: CP976_31785.
meso-2,6-Diaminoheptanedioate <=> L-Lysine. meso-2,6-Diaminoheptanedioate <=> L-Lysine + CO2 (R00451, EC 4.1.1.20). Catalysed by diaminopimelate decarboxylase: CP976_08660, CP976_17905, lysA (CP976_29420), CP976_32775, CP976_38705.
L-Fuculose 1-phosphate <=> (S)-Lactaldehyde + Glycerone phosphate. L-Fuculose 1-phosphate <=> Glycerone phosphate + (S)-Lactaldehyde (R02262, EC 4.1.2.17). Catalysed by L-fuculose-phosphate aldolase: CP976_10490.
D-Fructose <=> D-Fructose 1-phosphate. Protein N(pi)-phospho-L-histidine + D-Fructose <=> Protein histidine + D-Fructose 1-phosphate (R03232, EC 2.7.1.202). Catalysed by fructose PTS system EIIBC or EIIC component: CP976_18720.
2-Carboxy-2,5-dihydro-5-oxofuran-2-acetate <=> 3-Carboxy-cis,cis-muconate (R03307, EC 5.5.1.2). Catalysed by 3-carboxy-cis,cis-muconate cycloisomerase: pcaB (CP976_36790).
2-Carboxy-2,5-dihydro-5-oxofuran-2-acetate <=> 2-Oxo-2,3-dihydrofuran-5-acetate. 2-Carboxy-2,5-dihydro-5-oxofuran-2-acetate <=> 2-Oxo-2,3-dihydrofuran-5-acetate + CO2 (R03470, EC 4.1.1.44). Catalysed by 4-carboxymuconolactone decarboxylase: CP976_32435, CP976_34930; 3-oxoadipate enol-lactonase / 4-carboxymuconolactone decarboxylase: pcaC, pcaD.
D-Allose 6-phosphate <=> D-Allulose 6-phosphate (R09030, EC 5.3.1.6). Catalysed by ribose 5-phosphate isomerase B: CP976_06515, CP976_15295.
3-Hydroxy-3-(4-methylpent-3-en-1-yl)glutaryl-CoA <=> 7-Methyl-3-oxo-6-octenoyl-CoA. 3-Hydroxy-3-(4-methylpent-3-en-1-yl)glutaryl-CoA <=> 7-Methyl-3-oxo-6-octenoyl-CoA + Acetate (R08090, EC 4.1.3.4). Catalysed by hydroxymethylglutaryl-CoA lyase: CP976_16190.
7-Methyl-3-oxo-6-octenoyl-CoA <=> 5-Methylhex-4-enoyl-CoA + Acetyl-CoA. 7-Methyl-3-oxo-6-octenoyl-CoA + CoA <=> 5-Methylhex-4-enoyl-CoA + Acetyl-CoA (R08091, EC 2.3.1.16). Catalysed by acetyl-CoA acyltransferase: CP976_03060, CP976_11710, CP976_13635, CP976_07550, CP976_33235.
(2E)-5-Methylhexa-2,4-dienoyl-CoA <=> 3-Hydroxy-5-methylhex-4-enoyl-CoA. (2E)-5-Methylhexa-2,4-dienoyl-CoA + H2O <=> 3-Hydroxy-5-methylhex-4-enoyl-CoA (R08093, EC 4.2.1.17). Catalysed by enoyl-CoA hydratase: CP976_30100; 3-hydroxyacyl-CoA dehydrogenase / enoyl-CoA hydratase / 3-hydroxybutyryl-CoA epimerase: CP976_36955.
3-Hydroxy-5-methylhex-4-enoyl-CoA <=> 5-Methyl-3-oxo-4-hexenoyl-CoA. 3-Hydroxy-5-methylhex-4-enoyl-CoA + NAD+ <=> 5-Methyl-3-oxo-4-hexenoyl-CoA + NADH + H+ (R08094, EC 1.1.1.35). Catalysed by 3-hydroxyacyl-CoA dehydrogenase / enoyl-CoA hydratase / 3-hydroxybutyryl-CoA epimerase: CP976_36955.
5-Methyl-3-oxo-4-hexenoyl-CoA <=> 3-Methylcrotonyl-CoA. 5-Methyl-3-oxo-4-hexenoyl-CoA + CoA <=> 3-Methylcrotonyl-CoA + Acetyl-CoA (R08095, EC 2.3.1.16). Catalysed by acetyl-CoA acyltransferase: CP976_03060, CP976_11710, CP976_13635, CP976_07550, CP976_33235.
2-Chloromaleylacetate <=> 2-Maleylacetate. 2-Chloromaleylacetate + NADH <=> 2-Maleylacetate + NAD+ + Cl- (R05355, EC 1.3.1.32). Catalysed by maleylacetate reductase: CP976_36305.
O-Phospho-L-serine <=> 3-Phosphonooxypyruvate. O-Phospho-L-serine + 2-Oxoglutarate <=> 3-Phosphonooxypyruvate + L-Glutamate (R04173, EC 2.6.1.52). Catalysed by phosphoserine aminotransferase: serC (CP976_19700).
2,3,4,5-Tetrahydrodipicolinate <=> (2S,4S)-4-Hydroxy-2,3,4,5-tetrahydrodipicolinate. 2,3,4,5-Tetrahydrodipicolinate + NAD+ + H2O <=> (2S,4S)-4-Hydroxy-2,3,4,5-tetrahydrodipicolinate + NADH + H+ (R04198, EC 1.17.1.8). Catalysed by 4-hydroxy-tetrahydrodipicolinate reductase: CP976_31495.
2,3,4,5-Tetrahydrodipicolinate <=> (2S,4S)-4-Hydroxy-2,3,4,5-tetrahydrodipicolinate. 2,3,4,5-Tetrahydrodipicolinate + NADP+ + H2O <=> (2S,4S)-4-Hydroxy-2,3,4,5-tetrahydrodipicolinate + NADPH + H+ (R04199, EC 1.17.1.8). Catalysed by 4-hydroxy-tetrahydrodipicolinate reductase: CP976_31495.
2-Bromomaleylacetate <=> 2-Maleylacetate. 2-Bromomaleylacetate + NADH + H+ <=> 2-Maleylacetate + NAD+ + Bromide (R07781, EC 1.3.1.32). Catalysed by maleylacetate reductase: CP976_36305.
2,3,4,5-Tetrahydrodipicolinate <=> N-Succinyl-2-L-amino-6-oxoheptanedioate. Succinyl-CoA + 2,3,4,5-Tetrahydrodipicolinate + H2O <=> CoA + N-Succinyl-2-L-amino-6-oxoheptanedioate (R04365, EC 2.3.1.117). Catalysed by 2,3,4,5-tetrahydropyridine-2,6-dicarboxylate N-succinyltransferase: dapD (CP976_10975).
N-Succinyl-LL-2,6-diaminoheptanedioate <=> N-Succinyl-2-L-amino-6-oxoheptanedioate. N-Succinyl-LL-2,6-diaminoheptanedioate + 2-Oxoglutarate <=> N-Succinyl-2-L-amino-6-oxoheptanedioate + L-Glutamate (R04475, EC 2.6.1.17). Catalysed by acetylornithine/N-succinyldiaminopimelate aminotransferase: CP976_08965; N-succinyldiaminopimelate aminotransferase: dapC (CP976_23510).
Parathion <=> Paraoxon. Parathion + [Reduced NADPH---hemoprotein reductase] + Oxygen <=> Paraoxon + [Oxidized NADPH---hemoprotein reductase] + Sulfur + H2O (R05259, EC 1.14.14.1). Catalysed by cytochrome P450 / NADPH-cytochrome P450 reductase: CP976_38920.
Chloroacetaldehyde <=> Chloroacetic acid. Chloroacetaldehyde + NAD+ + H2O <=> Chloroacetic acid + NADH + H+ (R05286, EC 1.2.1.3). Catalysed by aldehyde dehydrogenase (NAD+): CP976_03010, CP976_09670, CP976_13565, CP976_24255, CP976_27265.
Chloroacetic acid <=> Glycolate. Chloroacetic acid + H2O <=> Glycolate + Hydrochloric acid (R05287, EC 3.8.1.2, 3.8.1.3). Catalysed by 2-haloacid dehalogenase: CP976_01175, CP976_38500, CP976_41915; haloacetate dehalogenase: CP976_00360.
trans-3-Chloro-2-propene-1-ol <=> trans-3-Chloroallyl aldehyde. trans-3-Chloro-2-propene-1-ol + NAD+ <=> trans-3-Chloroallyl aldehyde + NADH + H+ (R05233, EC 1.1.1.1). Catalysed by S-(hydroxymethyl)glutathione dehydrogenase / alcohol dehydrogenase: CP976_09665, CP976_13460; alcohol dehydrogenase, propanol-preferring: CP976_03905, CP976_15885.
trans-3-Chloroallyl aldehyde <=> trans-3-Chloroacrylic acid. trans-3-Chloroallyl aldehyde + H2O <=> trans-3-Chloroacrylic acid + 2 H+ (R05237, EC 1.2.1.3). Catalysed by aldehyde dehydrogenase (NAD+): CP976_03010, CP976_09670, CP976_13565, CP976_24255, CP976_27265.
cis-3-Chloro-2-propene-1-ol <=> cis-3-Chloroallyl aldehyde. cis-3-Chloro-2-propene-1-ol + NAD+ <=> cis-3-Chloroallyl aldehyde + NADH + H+ (R05234, EC 1.1.1.1). Catalysed by S-(hydroxymethyl)glutathione dehydrogenase / alcohol dehydrogenase: CP976_09665, CP976_13460; alcohol dehydrogenase, propanol-preferring: CP976_03905, CP976_15885.
cis-3-Chloroallyl aldehyde <=> cis-3-Chloroacrylic acid. cis-3-Chloroallyl aldehyde + H2O <=> cis-3-Chloroacrylic acid + 2 H+ (R05238, EC 1.2.1.3). Catalysed by aldehyde dehydrogenase (NAD+): CP976_03010, CP976_09670, CP976_13565, CP976_24255, CP976_27265.
2,4-Dichlorophenol <=> 3,5-Dichlorocatechol. 2,4-Dichlorophenol + Oxygen + NADPH + H+ <=> 3,5-Dichlorocatechol + NADP+ + H2O (R03997, EC 1.14.13.20). Catalysed by 2,4-dichlorophenol 6-monooxygenase: CP976_36295.
Phenylacetaldehyde <=> Phenylacetic acid. Phenylacetaldehyde + NAD+ + H2O <=> Phenylacetic acid + NADH + H+ (R02536, EC 1.2.1.39). Catalysed by phenylacetaldehyde dehydrogenase: CP976_38985.
Benzoylacetyl-CoA <=> Benzoyl-CoA. Benzoylacetyl-CoA + CoA <=> Benzoyl-CoA + Acetyl-CoA (R05506, EC 2.3.1.16). Catalysed by acetyl-CoA acyltransferase: CP976_03060, CP976_11710, CP976_13635, CP976_07550, CP976_33235.
3-(3-Hydroxyphenyl)propanoic acid <=> 3-(2,3-Dihydroxyphenyl)propanoate. 3-(3-Hydroxyphenyl)propanoic acid + Oxygen + NADH + H+ <=> 3-(2,3-Dihydroxyphenyl)propanoate + H2O + NAD+ (R06786, EC 1.14.13.127). Catalysed by 3-(3-hydroxy-phenyl)propionate hydroxylase: CP976_05850, CP976_26820.
Phenylpropanoate <=> cis-3-(Carboxy-ethyl)-3,5-cyclo-hexadiene-1,2-diol. Phenylpropanoate + Oxygen + NADH + H+ <=> cis-3-(Carboxy-ethyl)-3,5-cyclo-hexadiene-1,2-diol + NAD+ (R06782, EC 1.14.12.19). Catalysed by 3-phenylpropionate/trans-cinnamate dioxygenase ferredoxin reductase component: CP976_12185, CP976_14385, CP976_35700; 3-phenylpropionate/trans-cinnamate dioxygenase ferredoxin component: CP976_02400, CP976_11015.
4-Chlorophenol <=> 4-Chlorocatechol. 4-Chlorophenol + Oxygen + NADPH + H+ <=> 4-Chlorocatechol + NADP+ + H2O (R05441, EC 1.14.13.20). Catalysed by 2,4-dichlorophenol 6-monooxygenase: CP976_36295.
4-Chlorocatechol <=> 3-Chloro-cis,cis-muconate. 4-Chlorocatechol + Oxygen <=> 3-Chloro-cis,cis-muconate (R04258, EC 1.13.11.1). Catalysed by catechol 1,2-dioxygenase: CP976_00385.
Urea-1-carboxylate <=> CO2. Urea-1-carboxylate + H2O <=> 2 CO2 + 2 Ammonia (R00005, EC 3.5.1.54). Catalysed by allophanate hydrolase: CP976_04105.
Ferulate <=> Feruloyl-CoA. Ferulate + CoA + ATP <=> Feruloyl-CoA + Products of ATP breakdown (R05744, EC 6.2.1.34). Catalysed by trans-feruloyl-CoA synthase: CP976_36525.
2,5-Dichloro-4-oxohex-2-enedioate <=> 2-Chloro-3-oxoadipate. 2,5-Dichloro-4-oxohex-2-enedioate + 2 NADH + 2 H+ <=> 2-Chloro-3-oxoadipate + Hydrochloric acid + 2 NAD+ (R06848, EC 1.3.1.32). Catalysed by maleylacetate reductase: CP976_36305.
4-Hydroxyphenacyl alcohol <=> 4-Hydroxybenzoate. 4-Hydroxyphenacyl alcohol + Oxygen <=> 4-Hydroxybenzoate + Formate (R01305, EC 1.13.11.41). Catalysed by 2,4'-dihydroxyacetophenone dioxygenase: CP976_35865.
1-Hydroxymethylnaphthalene <=> 1-Naphthaldehyde. 1-Hydroxymethylnaphthalene + NAD+ <=> 1-Naphthaldehyde + NADH + H+ (R06917, EC 1.1.1.1). Catalysed by S-(hydroxymethyl)glutathione dehydrogenase / alcohol dehydrogenase: CP976_09665, CP976_13460; alcohol dehydrogenase, propanol-preferring: CP976_03905, CP976_15885.
(2-Naphthyl)methanol <=> 2-Naphthaldehyde. (2-Naphthyl)methanol + NAD+ <=> 2-Naphthaldehyde + NADH + H+ (R06927, EC 1.1.1.1). Catalysed by S-(hydroxymethyl)glutathione dehydrogenase / alcohol dehydrogenase: CP976_09665, CP976_13460; alcohol dehydrogenase, propanol-preferring: CP976_03905, CP976_15885.
2-Phenylacetamide <=> Phenylacetic acid. 2-Phenylacetamide + H2O <=> Phenylacetic acid + Ammonia (R02540, EC 3.5.1.4). Catalysed by amidase: CP976_01905, CP976_25675, CP976_37885, CP976_38180, CP976_42230.
Benzamide <=> Benzoate. Benzamide + H2O <=> Benzoate + Ammonia (R05590, EC 3.5.1.4). Catalysed by amidase: CP976_01905, CP976_25675, CP976_37885, CP976_38180, CP976_42230.
Trinitrotoluene <=> 4-Hydroxylamino-2,6-dinitrotoluene. Trinitrotoluene + 2 NADPH + 2 H+ <=> 4-Hydroxylamino-2,6-dinitrotoluene + 2 NADP+ + H2O (R08014, EC 1.-.-.-). Catalysed by N-ethylmaleimide reductase: CP976_17815, CP976_38460.
2,4-Diamino-6-nitrotoluene <=> 2,4-Diamino-6-hydroxylaminotoluene (R08034, EC 1.12.99.6). Catalysed by hydrogenase large subunit: CP976_01825; hydrogenase small subunit: CP976_01830.
Trinitrotoluene <=> 4-Hydroxylamino-2,6-dinitrotoluene. Trinitrotoluene + 2 NADH + 2 H+ <=> 4-Hydroxylamino-2,6-dinitrotoluene + 2 NAD+ + H2O (R08017, EC 1.-.-.-). Catalysed by N-ethylmaleimide reductase: CP976_17815, CP976_38460.
Trinitrotoluene <=> 2-Hydroxylamino-4,6-dinitrotoluene. Trinitrotoluene + 2 NADH + 2 H+ <=> 2-Hydroxylamino-4,6-dinitrotoluene + 2 NAD+ + H2O (R08042, EC 1.-.-.-). Catalysed by N-ethylmaleimide reductase: CP976_17815, CP976_38460.
3-Fluorocatechol <=> 2-Fluoro-cis,cis-muconate. 3-Fluorocatechol + Oxygen <=> 2-Fluoro-cis,cis-muconate (R08114, EC 1.13.11.1). Catalysed by catechol 1,2-dioxygenase: CP976_00385.
4-Fluorocatechol <=> 3-Fluoro-cis,cis-muconate. 4-Fluorocatechol + Oxygen <=> 3-Fluoro-cis,cis-muconate (R08115, EC 1.13.11.1). Catalysed by catechol 1,2-dioxygenase: CP976_00385.
L-Fucose <=> L-Fucono-1,5-lactone. L-Fucose + NAD+ <=> L-Fucono-1,5-lactone + NADH + H+ (R08926, EC 1.1.1.122). Catalysed by D-threo-aldose 1-dehydrogenase: CP976_37930.
L-Fucono-1,5-lactone <=> L-Fuconate. L-Fucono-1,5-lactone + H2O <=> L-Fuconate (R10689, EC 3.1.1.120). Catalysed by L-fucono-1,5-lactonase: CP976_37940.
L-Fuconate <=> 2-Dehydro-3-deoxy-L-fuconate. L-Fuconate <=> 2-Dehydro-3-deoxy-L-fuconate + H2O (R03688, EC 4.2.1.68). Catalysed by L-fuconate dehydratase: CP976_37920.
Tetrachlorocatechol <=> Tetrachloro-cis,cis-muconate. Tetrachlorocatechol + Oxygen <=> Tetrachloro-cis,cis-muconate (R09134, EC 1.13.11.1). Catalysed by catechol 1,2-dioxygenase: CP976_00385.
2,3,5-Trichloromaleylacetate <=> 2,4-Dichloro-3-oxoadipate. 2,3,5-Trichloromaleylacetate + 2 NADH + 2 H+ <=> 2,4-Dichloro-3-oxoadipate + 2 NAD+ + Hydrochloric acid (R09137, EC 1.3.1.32). Catalysed by maleylacetate reductase: CP976_36305.
2,3,5-Trichloromaleylacetate <=> 2,4-Dichloro-3-oxoadipate. 2,3,5-Trichloromaleylacetate + 2 NADPH + 2 H+ <=> 2,4-Dichloro-3-oxoadipate + 2 NADP+ + Hydrochloric acid (R09138, EC 1.3.1.32). Catalysed by maleylacetate reductase: CP976_36305.
2-Chloro-5-methylmaleylacetate <=> 5-Methylmaleylacetate. 2-Chloro-5-methylmaleylacetate + NADH + H+ <=> 5-Methylmaleylacetate + NAD+ + Hydrochloric acid (R09223, EC 1.3.1.32). Catalysed by maleylacetate reductase: CP976_36305.
5-Methylmaleylacetate <=> 2-Methyl-3-oxoadipate. 5-Methylmaleylacetate + NADH + H+ <=> 2-Methyl-3-oxoadipate + NAD+ (R09224, EC 1.3.1.32). Catalysed by maleylacetate reductase: CP976_36305.
(R)-Lactate <=> Methylglyoxal. (R)-Lactate <=> Methylglyoxal + H2O (R09796, EC 4.2.1.130). Catalysed by D-lactate dehydratase: CP976_19120.
1D-chiro-Inositol <=> 1-Keto-D-chiro-inositol. 1D-chiro-Inositol + NAD+ <=> 1-Keto-D-chiro-inositol + NADH + H+ (R09951, EC 1.1.1.369). Catalysed by myo-inositol 2-dehydrogenase / D-chiro-inositol 1-dehydrogenase: CP976_34900, CP976_37470, CP976_37480, CP976_39670.
Methanesulfonic acid <=> Sulfite. Methanesulfonic acid + Reduced FMN + Oxygen <=> FMN + Sulfite + H2O + Formaldehyde (R10206, EC 1.14.14.34, 1.14.14.5). Catalysed by FMN reductase: ssuE (CP976_00255), ssuE (CP976_00940), CP976_42595; alkanesulfonate monooxygenase: CP976_00235, CP976_00935, CP976_04210.
3,24-Dioxocholest-4-en-26-oyl-CoA <=> 3-Oxochol-4-en-24-oyl-CoA. 3,24-Dioxocholest-4-en-26-oyl-CoA + CoA <=> 3-Oxochol-4-en-24-oyl-CoA + Propanoyl-CoA (R13467, EC 2.3.1.16). Catalysed by acetyl-CoA acyltransferase: CP976_03060, CP976_11710, CP976_13635, CP976_07550, CP976_33235.
(22S)-Hydroxy-3-oxochol-4-en-24-oyl-CoA <=> 3,22-Dioxochol-4-en-24-oyl-CoA. (22S)-Hydroxy-3-oxochol-4-en-24-oyl-CoA + NAD+ <=> 3,22-Dioxochol-4-en-24-oyl-CoA + NADH + H+ (R13470, EC 1.1.1.-). Catalysed by (22S)-hydroxy-3-oxochol-4-en-24-oyl-CoA dehydrogenase: CP976_13455.
3,22-Dioxochol-4-en-24-oyl-CoA <=> 3-Oxopregnene-20-carboxyl-CoA. 3,22-Dioxochol-4-en-24-oyl-CoA + CoA <=> 3-Oxopregnene-20-carboxyl-CoA + Acetyl-CoA (R13471, EC 2.3.1.16). Catalysed by acetyl-CoA acyltransferase: CP976_03060, CP976_11710, CP976_13635, CP976_07550, CP976_33235.
3-Oxo-4,17-pregnadiene-20-carboxyl-CoA <=> 17-Hydroxy-3-oxo-4-pregnene-20-carboxyl-CoA. 3-Oxo-4,17-pregnadiene-20-carboxyl-CoA + H2O <=> 17-Hydroxy-3-oxo-4-pregnene-20-carboxyl-CoA (R13473, EC 4.2.1.-). Catalysed by 3-oxo-4,17-pregnadiene-20-carboxyl-CoA hydratase alpha subunit: CP976_21515; 3-oxo-4,17-pregnadiene-20-carboxyl-CoA hydratase beta subunit: CP976_21510.
17-Hydroxy-3-oxo-4-pregnene-20-carboxyl-CoA <=> Androstenedione. 17-Hydroxy-3-oxo-4-pregnene-20-carboxyl-CoA <=> Androstenedione + Propanoyl-CoA (R13474, EC 4.1.3.-). Catalysed by 17-hydroxy-3-oxo-4-pregnene-20-carboxyl-CoA lyase: CP976_21505.
(2E)-3-[(3aS,4S,5R,7aS)-5-Hydroxy-7a-methyl-1-oxooctahydro-1H-inden-4-yl]prop-2-enoyl-CoA <=> 3-[(3aS,4S,5R,7aS)-5-Hydroxy-7a-methyl-1-oxooctahydro-1H-inden-4-yl]-3-hydroxypropanoyl-CoA. (2E)-3-[(3aS,4S,5R,7aS)-5-Hydroxy-7a-methyl-1-oxooctahydro-1H-inden-4-yl]prop-2-enoyl-CoA + H2O <=> 3-[(3aS,4S,5R,7aS)-5-Hydroxy-7a-methyl-1-oxooctahydro-1H-inden-4-yl]-3-hydroxypropanoyl-CoA (R13477, EC 4.2.1.-). Catalysed by enoyl-CoA hydratase: CP976_09625, CP976_36530.
3-[(3aS,4S,5R,7aS)-5-Hydroxy-7a-methyl-1-oxooctahydro-1H-inden-4-yl]-3-oxopropanoyl-CoA <=> (3aS,4S,5R,7aS)-5-Hydroxy-7a-methyl-1-oxooctahydro-1H-indene-4-carboxyl-CoA + Acetyl-CoA. 3-[(3aS,4S,5R,7aS)-5-Hydroxy-7a-methyl-1-oxooctahydro-1H-inden-4-yl]-3-oxopropanoyl-CoA + CoA <=> (3aS,4S,5R,7aS)-5-Hydroxy-7a-methyl-1-oxooctahydro-1H-indene-4-carboxyl-CoA + Acetyl-CoA (R13479, EC 2.3.1.16). Catalysed by acetyl-CoA acyltransferase: CP976_03060, CP976_11710, CP976_13635, CP976_07550, CP976_33235.
(3aS,4S,5R,7aS)-5-Hydroxy-7a-methyl-1-oxooctahydro-1H-indene-4-carboxyl-CoA <=> (7aS)-7a-Methyl-1,5-dioxo-2,3,5,6,7,7a-hexahydro-1H-indene-4-carboxyl-CoA (R13480). Catalysed by hydroxylacyl dehydrogenase: CP976_11720; acyl-CoA dehydrogenase: CP976_11705.
(3R)-2-(2-carboxyethyl)-3-methyl-6-oxocyclohex-1-ene-1-carboxyl-CoA <=> 9-Carboxy-6-methyl-3,7-dioxononanoyl-CoA. (3R)-2-(2-carboxyethyl)-3-methyl-6-oxocyclohex-1-ene-1-carboxyl-CoA + H2O <=> 9-Carboxy-6-methyl-3,7-dioxononanoyl-CoA (R13482, EC 4.1.-.-). Catalysed by COCHEA-CoA hydrolase alpha subunit: CP976_11695; COCHEA-CoA hydrolase beta subunit: CP976_11700.
9-Carboxy-6-methyl-3,7-dioxononanoyl-CoA <=> 7-Carboxy-4-methyl-5-oxoheptanoyl-CoA. 9-Carboxy-6-methyl-3,7-dioxononanoyl-CoA + CoA <=> 7-Carboxy-4-methyl-5-oxoheptanoyl-CoA + Acetyl-CoA (R13483, EC 2.3.1.16). Catalysed by acetyl-CoA acyltransferase: CP976_03060, CP976_11710, CP976_13635, CP976_07550, CP976_33235.
Guanidine <=> Carboxyguanidine. ATP + Guanidine + HCO3- <=> ADP + Orthophosphate + Carboxyguanidine (R13626, EC 6.3.4.26). Catalysed by urea/guanidine carboxylase: uca (CP976_04100).
Carboxyguanidine <=> Urea-1-carboxylate. Carboxyguanidine + H2O <=> Urea-1-carboxylate + Ammonia (R13628, EC 3.5.1.140). Catalysed by carboxyguanidine deiminase: CP976_04090; carboxyguanidine deiminase: CP976_04095.

[Other genes on the map]
CP976_36945: CoA transferase [K01796; EC 5.1.99.4]
CP976_35695: (2Fe-2S)-binding protein [K04755]
CP976_41340: theronine dehydrogenase [K22969; EC 1.1.1.47]
CP976_13465: 3-alpha,7-alpha, 12-alpha-trihydroxy-5-beta-cholest-24-enoyl-CoA hydratase [K28218; EC 4.2.1.-]
CP976_19475: acyl-CoA dehydrogenase [K28222; EC 1.3.99.-]
CP976_11680: SDR family NAD(P)-dependent oxidoreductase [K28225; EC 1.1.-.-]
CP976_11690: enoyl-CoA hydratase family protein [K28227; EC 4.1.-.-]
CP976_11725: acyl-CoA dehydrogenase [K28230; EC 1.3.99.-]
CP976_11730: acyl-CoA dehydrogenase [K28231; EC 1.3.99.-]

The pathway described above: Microbial metabolism in diverse environments - Streptomyces coeruleorubidus
KEGG pathway scoe01120

[Modules complete in this genome]
Ectoine biosynthesis, aspartate => ectoine (M00033)
Pentose phosphate pathway (Pentose phosphate cycle) (M00004)
Pentose phosphate pathway, oxidative phase, glucose-6P => ribulose-5P (M00006)
Pentose phosphate pathway, non-oxidative phase, fructose-6P => ribose-5P (M00007)
Assimilatory sulfate reduction, sulfate => H2S (M00176)
Phosphate acetyltransferase-acetate kinase pathway, acetyl-CoA => acetate (M00579)
CAM (Crassulacean acid metabolism), dark (M00168)
